A KEGG organism pathway
Organism: Fermentimonas caenicola (Prokaryotes > Bacteria > Bacteroidota > Fermentimonas)
Derived from the reference map by orthology, which does not show that the pathway is active here.
Only part of this genome's gene assignments is listed here. (part 1 of 4)

Reaction sequence 1 (genes listed for only part of it):
Step 1: Acetyl-[acyl-carrier protein] + Malonyl-[acyl-carrier protein] <=> Acetoacetyl-[acp]. Acetyl-[acyl-carrier protein] + Malonyl-[acyl-carrier protein] <=> Acetoacetyl-[acp] + CO2 + Acyl-carrier protein (R04355, EC 2.3.1.179). Catalysed by 3-oxoacyl-[acyl-carrier-protein] synthase II: fabF (ING2E5B_2098).
Step 2: Acetoacetyl-[acp] <=> (3R)-3-Hydroxybutanoyl-[acyl-carrier protein]. Reaction R04533.
Step 3: (3R)-3-Hydroxybutanoyl-[acyl-carrier protein] <=> But-2-enoyl-[acyl-carrier protein]. (3R)-3-Hydroxybutanoyl-[acyl-carrier protein] <=> But-2-enoyl-[acyl-carrier protein] + H2O (R04428, EC 4.2.1.59). Catalysed by UDP-3-O-[3-hydroxymyristoyl] N-acetylglucosamine deacetylase / 3-hydroxyacyl-[acyl-carrier-protein] dehydratase: lpxC_fabZ (ING2E5B_1686).
Step 4: But-2-enoyl-[acyl-carrier protein] <=> Butyryl-[acp]. Reaction R04429 or R04430.
Step 5: Butyryl-[acp] + Malonyl-[acyl-carrier protein] <=> 3-Oxohexanoyl-[acp]. Butyryl-[acp] + Malonyl-[acyl-carrier protein] <=> 3-Oxohexanoyl-[acp] + CO2 + Acyl-carrier protein (R04952, EC 2.3.1.179). Catalysed by 3-oxoacyl-[acyl-carrier-protein] synthase II: fabF.
Step 6: 3-Oxohexanoyl-[acp] <=> (3R)-3-Hydroxyhexanoyl-[acyl-carrier protein]. Reaction R04953.
Step 7: (3R)-3-Hydroxyhexanoyl-[acyl-carrier protein] <=> trans-Hex-2-enoyl-[acp]. (3R)-3-Hydroxyhexanoyl-[acyl-carrier protein] <=> trans-Hex-2-enoyl-[acp] + H2O (R04954, EC 4.2.1.59). Catalysed by UDP-3-O-[3-hydroxymyristoyl] N-acetylglucosamine deacetylase / 3-hydroxyacyl-[acyl-carrier-protein] dehydratase: lpxC_fabZ.
Step 8: trans-Hex-2-enoyl-[acp] <=> Hexanoyl-[acp]. Reaction R04955 or R04956.
Step 9: Hexanoyl-[acp] + Malonyl-[acyl-carrier protein] <=> 3-Oxooctanoyl-[acp]. Hexanoyl-[acp] + Malonyl-[acyl-carrier protein] <=> 3-Oxooctanoyl-[acp] + CO2 + Acyl-carrier protein (R04957, EC 2.3.1.179). Catalysed by 3-oxoacyl-[acyl-carrier-protein] synthase II: fabF.
Step 10: 3-Oxooctanoyl-[acp] <=> (3R)-3-Hydroxyoctanoyl-[acyl-carrier protein]. Reaction R04536.
Step 11: (3R)-3-Hydroxyoctanoyl-[acyl-carrier protein] <=> trans-Oct-2-enoyl-[acp]. (3R)-3-Hydroxyoctanoyl-[acyl-carrier protein] <=> trans-Oct-2-enoyl-[acp] + H2O (R04537, EC 4.2.1.59). Catalysed by UDP-3-O-[3-hydroxymyristoyl] N-acetylglucosamine deacetylase / 3-hydroxyacyl-[acyl-carrier-protein] dehydratase: lpxC_fabZ.
Step 12: trans-Oct-2-enoyl-[acp] <=> Octanoyl-[acp]. Reaction R04958 or R04959.
Step 13: Octanoyl-[acp] + Malonyl-[acyl-carrier protein] <=> 3-Oxodecanoyl-[acp]. Octanoyl-[acp] + Malonyl-[acyl-carrier protein] <=> 3-Oxodecanoyl-[acp] + CO2 + Acyl-carrier protein (R04960, EC 2.3.1.179). Catalysed by 3-oxoacyl-[acyl-carrier-protein] synthase II: fabF.
Step 14: 3-Oxodecanoyl-[acp] <=> (3R)-3-Hydroxydecanoyl-[acyl-carrier protein]. Reaction R04534.
Step 15: (3R)-3-Hydroxydecanoyl-[acyl-carrier protein] <=> trans-Dec-2-enoyl-[acp]. (3R)-3-Hydroxydecanoyl-[acyl-carrier protein] <=> trans-Dec-2-enoyl-[acp] + H2O (R04535, EC 4.2.1.59). Catalysed by UDP-3-O-[3-hydroxymyristoyl] N-acetylglucosamine deacetylase / 3-hydroxyacyl-[acyl-carrier-protein] dehydratase: lpxC_fabZ.
Step 16: trans-Dec-2-enoyl-[acp] <=> Decanoyl-[acp]. Reaction R04961 or R04962.
Step 17: Decanoyl-[acp] + Malonyl-[acyl-carrier protein] <=> 3-Oxododecanoyl-[acp]. Decanoyl-[acp] + Malonyl-[acyl-carrier protein] <=> 3-Oxododecanoyl-[acp] + CO2 + Acyl-carrier protein (R04963, EC 2.3.1.179). Catalysed by 3-oxoacyl-[acyl-carrier-protein] synthase II: fabF.
Step 18: 3-Oxododecanoyl-[acp] <=> (3R)-3-Hydroxydodecanoyl-[acyl-carrier protein]. Reaction R04964.
Step 19: (3R)-3-Hydroxydodecanoyl-[acyl-carrier protein] <=> trans-Dodec-2-enoyl-[acp]. (3R)-3-Hydroxydodecanoyl-[acyl-carrier protein] <=> trans-Dodec-2-enoyl-[acp] + H2O (R04965, EC 4.2.1.59). Catalysed by UDP-3-O-[3-hydroxymyristoyl] N-acetylglucosamine deacetylase / 3-hydroxyacyl-[acyl-carrier-protein] dehydratase: lpxC_fabZ.
Step 20: trans-Dodec-2-enoyl-[acp] <=> Dodecanoyl-[acyl-carrier protein]. Reaction R04724 or R04725.
Step 21: Dodecanoyl-[acyl-carrier protein] + Malonyl-[acyl-carrier protein] <=> 3-Oxotetradecanoyl-[acp]. Dodecanoyl-[acyl-carrier protein] + Malonyl-[acyl-carrier protein] <=> 3-Oxotetradecanoyl-[acp] + CO2 + Acyl-carrier protein (R04726, EC 2.3.1.179). Catalysed by 3-oxoacyl-[acyl-carrier-protein] synthase II: fabF.
Step 22: 3-Oxotetradecanoyl-[acp] <=> (3R)-3-Hydroxytetradecanoyl-[acyl-carrier protein]. Reaction R04566.
Step 23: (3R)-3-Hydroxytetradecanoyl-[acyl-carrier protein] <=> trans-Tetradec-2-enoyl-[acp]. (3R)-3-Hydroxytetradecanoyl-[acyl-carrier protein] <=> trans-Tetradec-2-enoyl-[acp] + H2O (R04568, EC 4.2.1.59). Catalysed by UDP-3-O-[3-hydroxymyristoyl] N-acetylglucosamine deacetylase / 3-hydroxyacyl-[acyl-carrier-protein] dehydratase: lpxC_fabZ.
Step 24: trans-Tetradec-2-enoyl-[acp] <=> Tetradecanoyl-[acp]. Reaction R04966 or R04967.
Step 25: Tetradecanoyl-[acp] + Malonyl-[acyl-carrier protein] <=> 3-Oxohexadecanoyl-[acp]. Tetradecanoyl-[acp] + Malonyl-[acyl-carrier protein] <=> 3-Oxohexadecanoyl-[acp] + CO2 + Acyl-carrier protein (R04968, EC 2.3.1.179). Catalysed by 3-oxoacyl-[acyl-carrier-protein] synthase II: fabF.
Step 26: 3-Oxohexadecanoyl-[acp] <=> (3R)-3-Hydroxypalmitoyl-[acyl-carrier protein]. Reaction R04543.
Step 27: (3R)-3-Hydroxypalmitoyl-[acyl-carrier protein] <=> trans-Hexadec-2-enoyl-[acp]. (3R)-3-Hydroxypalmitoyl-[acyl-carrier protein] <=> trans-Hexadec-2-enoyl-[acp] + H2O (R04544, EC 4.2.1.59). Catalysed by UDP-3-O-[3-hydroxymyristoyl] N-acetylglucosamine deacetylase / 3-hydroxyacyl-[acyl-carrier-protein] dehydratase: lpxC_fabZ.
Step 28: trans-Hexadec-2-enoyl-[acp] <=> Hexadecanoyl-[acp]. Reaction R04969 or R04970.

Reaction sequence 2:
Step 1: Pyruvate <=> (S)-2-Acetolactate. (S)-2-Acetolactate + CO2 <=> 2 Pyruvate (R00226, EC 2.2.1.6). Catalysed by acetolactate synthase I/II/III large subunit: ilvB (ING2E5B_0729).
Step 2: (S)-2-Acetolactate <=> 3-Hydroxy-3-methyl-2-oxobutanoic acid (R05071, EC 1.1.1.86). Catalysed by ketol-acid reductoisomerase: ilv-2 (ING2E5B_0731).
Step 3: 3-Hydroxy-3-methyl-2-oxobutanoic acid => (R)-2,3-Dihydroxy-3-methylbutanoate. (R)-2,3-Dihydroxy-3-methylbutanoate + NADP+ <=> 3-Hydroxy-3-methyl-2-oxobutanoic acid + NADPH + H+ (R04440, EC 1.1.1.86). Catalysed by ketol-acid reductoisomerase: ilv-2.
- Alternative to steps 2-3: (S)-2-Acetolactate => (R)-2,3-Dihydroxy-3-methylbutanoate. (R)-2,3-Dihydroxy-3-methylbutanoate + NADP+ <=> (S)-2-Acetolactate + NADPH + H+ (R04439, EC 1.1.1.86). Catalysed by ketol-acid reductoisomerase: ilv-2.
Step 4: (R)-2,3-Dihydroxy-3-methylbutanoate <=> 3-Methyl-2-oxobutanoic acid. (R)-2,3-Dihydroxy-3-methylbutanoate <=> 3-Methyl-2-oxobutanoic acid + H2O (R04441, EC 4.2.1.9). Catalysed by dihydroxy-acid dehydratase: ilvD1 (ING2E5B_0728), ilvD3 (ING2E5B_1611).
Step 5: 3-Methyl-2-oxobutanoic acid <=> L-Valine. L-Valine + 2-Oxoglutarate <=> 3-Methyl-2-oxobutanoic acid + L-Glutamate (R01214, EC 2.6.1.42). Catalysed by branched-chain amino acid aminotransferase: ilvE (ING2E5B_2297).
Step 6: New starting compound: 2-Oxobutanoate <=> (S)-2-Aceto-2-hydroxybutanoate. Pyruvate + 2-Oxobutanoate <=> (S)-2-Aceto-2-hydroxybutanoate + CO2 (R08648, EC 2.2.1.6). Catalysed by acetolactate synthase I/II/III large subunit: ilvB.
Step 7: (S)-2-Aceto-2-hydroxybutanoate <=> (R)-3-Hydroxy-3-methyl-2-oxopentanoate (R05069, EC 1.1.1.86). Catalysed by ketol-acid reductoisomerase: ilv-2.
Step 8: (R)-3-Hydroxy-3-methyl-2-oxopentanoate => (R)-2,3-Dihydroxy-3-methylpentanoate. (R)-2,3-Dihydroxy-3-methylpentanoate + NADP+ <=> (R)-3-Hydroxy-3-methyl-2-oxopentanoate + NADPH + H+ (R05068, EC 1.1.1.86). Catalysed by ketol-acid reductoisomerase: ilv-2.
Step 9: (R)-2,3-Dihydroxy-3-methylpentanoate <=> (S)-3-Methyl-2-oxopentanoic acid. (R)-2,3-Dihydroxy-3-methylpentanoate <=> (S)-3-Methyl-2-oxopentanoic acid + H2O (R05070, EC 4.2.1.9). Catalysed by dihydroxy-acid dehydratase: ilvD1, ilvD3.
Step 10: (S)-3-Methyl-2-oxopentanoic acid <=> L-Isoleucine. L-Isoleucine + 2-Oxoglutarate <=> (S)-3-Methyl-2-oxopentanoic acid + L-Glutamate (R02199, EC 2.6.1.42). Catalysed by branched-chain amino acid aminotransferase: ilvE.

Reaction sequence 3:
Step 1: 5-Phospho-alpha-D-ribose 1-diphosphate <=> 1-(5-Phospho-D-ribosyl)-ATP. 1-(5-Phospho-D-ribosyl)-ATP + Diphosphate <=> ATP + 5-Phospho-alpha-D-ribose 1-diphosphate (R01071, EC 2.4.2.17). Catalysed by ATP phosphoribosyltransferase: hisG (ING2E5B_0813).
Step 2: 1-(5-Phospho-D-ribosyl)-ATP <=> Phosphoribosyl-AMP. 1-(5-Phospho-D-ribosyl)-ATP + H2O <=> Phosphoribosyl-AMP + Diphosphate (R04035, EC 3.6.1.31). Catalysed by phosphoribosyl-AMP cyclohydrolase / phosphoribosyl-ATP pyrophosphohydrolase: hisI (ING2E5B_0806).
Step 3: Phosphoribosyl-AMP <=> 5-(5-Phospho-D-ribosylaminoformimino)-1-(5-phosphoribosyl)-imidazole-4-carboxamide. Phosphoribosyl-AMP + H2O <=> 5-(5-Phospho-D-ribosylaminoformimino)-1-(5-phosphoribosyl)-imidazole-4-carboxamide (R04037, EC 3.5.4.19). Catalysed by phosphoribosyl-AMP cyclohydrolase / phosphoribosyl-ATP pyrophosphohydrolase: hisI.
Step 4: 5-(5-Phospho-D-ribosylaminoformimino)-1-(5-phosphoribosyl)-imidazole-4-carboxamide <=> N-(5'-Phospho-D-1'-ribulosylformimino)-5-amino-1-(5''-phospho-D-ribosyl)-4-imidazolecarboxamide (R04640, EC 5.3.1.16). Catalysed by phosphoribosylformimino-5-aminoimidazole carboxamide ribotide isomerase: hisA (ING2E5B_0808).
Step 5: N-(5'-Phospho-D-1'-ribulosylformimino)-5-amino-1-(5''-phospho-D-ribosyl)-4-imidazolecarboxamide <=> D-erythro-1-(Imidazol-4-yl)glycerol 3-phosphate. N-(5'-Phospho-D-1'-ribulosylformimino)-5-amino-1-(5''-phospho-D-ribosyl)-4-imidazolecarboxamide + L-Glutamine <=> D-erythro-1-(Imidazol-4-yl)glycerol 3-phosphate + 1-(5'-Phosphoribosyl)-5-amino-4-imidazolecarboxamide + L-Glutamate (R04558, EC 4.3.2.10). Catalysed by imidazole glycerol-phosphate synthase subunit HisF: hisF (ING2E5B_0807); imidazole glycerol-phosphate synthase subunit HisH: hisH (ING2E5B_0809).
Step 6: D-erythro-1-(Imidazol-4-yl)glycerol 3-phosphate <=> 3-(Imidazol-4-yl)-2-oxopropyl phosphate. D-erythro-1-(Imidazol-4-yl)glycerol 3-phosphate <=> 3-(Imidazol-4-yl)-2-oxopropyl phosphate + H2O (R03457, EC 4.2.1.19). Catalysed by imidazoleglycerol-phosphate dehydratase / histidinol-phosphatase: hisB (ING2E5B_0810).
Step 7: 3-(Imidazol-4-yl)-2-oxopropyl phosphate <=> L-Histidinol phosphate. L-Histidinol phosphate + 2-Oxoglutarate <=> 3-(Imidazol-4-yl)-2-oxopropyl phosphate + L-Glutamate (R03243, EC 2.6.1.9). Catalysed by histidinol-phosphate aminotransferase: hisC (ING2E5B_0811).
Step 8: L-Histidinol phosphate <=> L-Histidinol. L-Histidinol phosphate + H2O <=> L-Histidinol + Orthophosphate (R03013, EC 3.1.3.15). Catalysed by imidazoleglycerol-phosphate dehydratase / histidinol-phosphatase: hisB.
Step 9: L-Histidinol <=> L-Histidinal. L-Histidinol + NAD+ <=> L-Histidinal + NADH + H+ (R03012, EC 1.1.1.23). Catalysed by histidinol dehydrogenase: hisD (ING2E5B_0812).
Step 10: L-Histidinal <=> L-Histidine. L-Histidinal + H2O + NAD+ <=> L-Histidine + NADH + H+ (R01163, EC 1.1.1.23). Catalysed by histidinol dehydrogenase: hisD.

Reaction sequence 4 (genes listed for only part of it):
Step 1: alpha-D-Glucose <=> alpha-D-Glucose 6-phosphate. ATP + alpha-D-Glucose <=> ADP + alpha-D-Glucose 6-phosphate (R01786, EC 2.7.1.2). Catalysed by glucokinase: ING2E5B_0547, ING2E5B_1462.
Step 2: alpha-D-Glucose 6-phosphate <=> D-Fructose 6-phosphate (R13199, EC 5.3.1.9). Catalysed by glucose-6-phosphate isomerase: pgi (ING2E5B_2388).
Step 3: D-Fructose 6-phosphate <=> D-Fructose 1,6-bisphosphate. ATP + D-Fructose 6-phosphate <=> ADP + D-Fructose 1,6-bisphosphate (R00756, EC 2.7.1.11). Catalysed by 6-phosphofructokinase 1: pfkA2 (ING2E5B_1564); ATP-dependent phosphofructokinase / diphosphate-dependent phosphofructokinase: pfkA3 (ING2E5B_2100).
Step 4: D-Fructose 1,6-bisphosphate <=> Glycerone phosphate + D-Glyceraldehyde 3-phosphate (R01068, EC 4.1.2.13). Catalysed by fructose-bisphosphate aldolase, class II: fba (ING2E5B_1064).
Step 5: Glycerone phosphate <=> D-Glyceraldehyde 3-phosphate. D-Glyceraldehyde 3-phosphate <=> Glycerone phosphate (R01015, EC 5.3.1.1). Catalysed by triosephosphate isomerase (TIM): tpiA (ING2E5B_0747).
Step 6: D-Glyceraldehyde 3-phosphate <=> 3-Phospho-D-glyceroyl phosphate. Reaction R01061 or R01063.
Step 7: 3-Phospho-D-glyceroyl phosphate <=> 3-Phospho-D-glycerate. ATP + 3-Phospho-D-glycerate <=> ADP + 3-Phospho-D-glyceroyl phosphate (R01512, EC 2.7.2.3). Catalysed by phosphoglycerate kinase: pgk (ING2E5B_0252).
Step 8: 3-Phospho-D-glycerate <=> 2-Phospho-D-glycerate. 2-Phospho-D-glycerate <=> 3-Phospho-D-glycerate (R01518, EC 5.4.2.11, 5.4.2.12). Catalysed by 2,3-bisphosphoglycerate-dependent phosphoglycerate mutase: gpmA (ING2E5B_2074); 2,3-bisphosphoglycerate-independent phosphoglycerate mutase: apgM (ING2E5B_2218).
Step 9: 2-Phospho-D-glycerate <=> Phosphoenolpyruvate. 2-Phospho-D-glycerate <=> Phosphoenolpyruvate + H2O (R00658, EC 4.2.1.11). Catalysed by enolase 1/2/3: eno (ING2E5B_1767).
Step 10: Phosphoenolpyruvate <=> Pyruvate. ATP + Pyruvate <=> ADP + Phosphoenolpyruvate (R00200, EC 2.7.1.40). Catalysed by pyruvate kinase: pyk (ING2E5B_0260).

Reaction sequence 5:
Step 1: L-Aspartate <=> 4-Phospho-L-aspartate. ATP + L-Aspartate <=> ADP + 4-Phospho-L-aspartate (R00480, EC 2.7.2.4). Catalysed by aspartate kinase: ING2E5B_0028; bifunctional aspartokinase / homoserine dehydrogenase 1: thrA (ING2E5B_2217).
Step 2: 4-Phospho-L-aspartate <=> L-Aspartate 4-semialdehyde. L-Aspartate 4-semialdehyde + Orthophosphate + NADP+ <=> 4-Phospho-L-aspartate + NADPH + H+ (R02291, EC 1.2.1.11). Catalysed by aspartate-semialdehyde dehydrogenase: asd (ING2E5B_1847).
Step 3: L-Aspartate 4-semialdehyde <=> (2S,4S)-4-Hydroxy-2,3,4,5-tetrahydrodipicolinate. L-Aspartate 4-semialdehyde + Pyruvate <=> (2S,4S)-4-Hydroxy-2,3,4,5-tetrahydrodipicolinate + H2O (R10147, EC 4.3.3.7). Catalysed by 4-hydroxy-tetrahydrodipicolinate synthase: dapA (ING2E5B_2404).
Step 4: (2S,4S)-4-Hydroxy-2,3,4,5-tetrahydrodipicolinate <=> 2,3,4,5-Tetrahydrodipicolinate. 2,3,4,5-Tetrahydrodipicolinate + NAD+ + H2O <=> (2S,4S)-4-Hydroxy-2,3,4,5-tetrahydrodipicolinate + NADH + H+ (R04198, EC 1.17.1.8). Catalysed by 4-hydroxy-tetrahydrodipicolinate reductase: dapB (ING2E5B_1902). Alternatively: 2,3,4,5-Tetrahydrodipicolinate + NADP+ + H2O <=> (2S,4S)-4-Hydroxy-2,3,4,5-tetrahydrodipicolinate + NADPH + H+ (R04199, EC 1.17.1.8). Catalysed by 4-hydroxy-tetrahydrodipicolinate reductase: dapB.
Step 5: 2,3,4,5-Tetrahydrodipicolinate <=> LL-2,6-Diaminoheptanedioate. LL-2,6-Diaminoheptanedioate + 2-Oxoglutarate <=> 2,3,4,5-Tetrahydrodipicolinate + L-Glutamate + H2O (R07613, EC 2.6.1.83). Catalysed by LL-diaminopimelate aminotransferase: ING2E5B_2057, dapL (ING2E5B_2302).
Step 6: LL-2,6-Diaminoheptanedioate <=> meso-2,6-Diaminoheptanedioate (R02735, EC 5.1.1.7). Catalysed by diaminopimelate epimerase: dapF (ING2E5B_2301).
Step 7: meso-2,6-Diaminoheptanedioate <=> L-Lysine. meso-2,6-Diaminoheptanedioate <=> L-Lysine + CO2 (R00451, EC 4.1.1.20). Catalysed by diaminopimelate decarboxylase: lysA (ING2E5B_0302).

Reaction sequence 6:
Step 1: GTP <=> Formamidopyrimidine nucleoside triphosphate. GTP + H2O <=> Formamidopyrimidine nucleoside triphosphate (R00428, EC 3.5.4.16). Catalysed by GTP cyclohydrolase IA: folE (ING2E5B_0749).
Step 2: Formamidopyrimidine nucleoside triphosphate <=> 2,5-Diaminopyrimidine nucleoside triphosphate. Formamidopyrimidine nucleoside triphosphate + H2O <=> 2,5-Diaminopyrimidine nucleoside triphosphate + Formate (R05046, EC 3.5.4.16). Catalysed by GTP cyclohydrolase IA: folE.
Step 3: 2,5-Diaminopyrimidine nucleoside triphosphate <=> 2,5-Diamino-6-(5'-triphosphoryl-3',4'-trihydroxy-2'-oxopentyl)-amino-4-oxopyrimidine (R05048, EC 3.5.4.16). Catalysed by GTP cyclohydrolase IA: folE.
Step 4: 2,5-Diamino-6-(5'-triphosphoryl-3',4'-trihydroxy-2'-oxopentyl)-amino-4-oxopyrimidine <=> 7,8-Dihydroneopterin 3'-triphosphate. 7,8-Dihydroneopterin 3'-triphosphate + H2O <=> 2,5-Diamino-6-(5'-triphosphoryl-3',4'-trihydroxy-2'-oxopentyl)-amino-4-oxopyrimidine (R04639, EC 3.5.4.16). Catalysed by GTP cyclohydrolase IA: folE.
Step 5: 7,8-Dihydroneopterin 3'-triphosphate <=> 6-Carboxy-5,6,7,8-tetrahydropterin. 7,8-Dihydroneopterin 3'-triphosphate + H2O <=> 6-Carboxy-5,6,7,8-tetrahydropterin + Acetaldehyde + Triphosphate (R09959, EC 4.1.2.50). Catalysed by 6-pyruvoyltetrahydropterin/6-carboxytetrahydropterin synthase: ING2E5B_1843.
Step 6: 6-Carboxy-5,6,7,8-tetrahydropterin <=> 7-Carboxy-7-carbaguanine. 6-Carboxy-5,6,7,8-tetrahydropterin <=> 7-Carboxy-7-carbaguanine + Ammonia (R10002, EC 4.3.99.3). Catalysed by 7-carboxy-7-deazaguanine synthase: ING2E5B_1844.
Step 7: 7-Carboxy-7-carbaguanine <=> 7-Cyano-7-carbaguanine. 2 ATP + Ammonia + 7-Carboxy-7-carbaguanine <=> 2 AMP + 2 Diphosphate + 7-Cyano-7-carbaguanine (R09978, EC 6.3.4.20). Catalysed by 7-cyano-7-deazaguanine synthase: queC (ING2E5B_1164).
Step 8: 7-Cyano-7-carbaguanine <=> 7-Aminomethyl-7-carbaguanine. 7-Aminomethyl-7-carbaguanine + 2 NADP+ <=> 7-Cyano-7-carbaguanine + 2 NADPH + 2 H+ (R07605, EC 1.7.1.13). Catalysed by 7-cyano-7-deazaguanine reductase: queF (ING2E5B_1165).

Reaction sequence 7:
Step 1: Oxaloacetate + Acetyl-CoA <=> Citrate. Citrate + CoA <=> Acetyl-CoA + H2O + Oxaloacetate (R00351, EC 2.3.3.5). Catalysed by 2-methylcitrate synthase: ING2E5B_1672.
Step 2: Citrate <=> Isocitrate. Citrate <=> cis-Aconitate + H2O (R01325, EC 4.2.1.3). Catalysed by aconitate hydratase A / 2-methylisocitrate dehydratase: aco2 (ING2E5B_1674). Then: Isocitrate <=> cis-Aconitate + H2O (R01900, EC 4.2.1.3). Catalysed by aconitate hydratase A / 2-methylisocitrate dehydratase: aco2. Alternatively: Citrate <=> Isocitrate (R01324, EC 4.2.1.3). Catalysed by aconitate hydratase A / 2-methylisocitrate dehydratase: aco2.
Step 3: Isocitrate <=> 2-Oxoglutarate. Isocitrate + NADP+ <=> Oxalosuccinate + NADPH + H+ (R01899, EC 1.1.1.42). Catalysed by isocitrate dehydrogenase: icd1 (ING2E5B_1671), icd3 (ING2E5B_1673). Then: Oxalosuccinate <=> 2-Oxoglutarate + CO2 (R00268, EC 1.1.1.42). Catalysed by isocitrate dehydrogenase: icd1, icd3. Alternatively: Isocitrate + NADP+ <=> 2-Oxoglutarate + CO2 + NADPH + H+ (R00267, EC 1.1.1.42). Catalysed by isocitrate dehydrogenase: icd1, icd3.

Reaction sequence 8:
Step 1: Chorismate <=> Anthranilate. Chorismate + Ammonia <=> Anthranilate + Pyruvate + H2O (R00985, EC 4.1.3.27). Catalysed by anthranilate synthase component I: ING2E5B_2138; anthranilate synthase component II: ING2E5B_2137. Alternatively: Chorismate + L-Glutamine <=> Anthranilate + Pyruvate + L-Glutamate (R00986, EC 4.1.3.27). Catalysed by anthranilate synthase component I: ING2E5B_2138; anthranilate synthase component II: ING2E5B_2137.
Step 2: Anthranilate <=> N-(5-Phospho-D-ribosyl)anthranilate. N-(5-Phospho-D-ribosyl)anthranilate + Diphosphate <=> Anthranilate + 5-Phospho-alpha-D-ribose 1-diphosphate (R01073, EC 2.4.2.18). Catalysed by anthranilate phosphoribosyltransferase: trpD (ING2E5B_2136).
Step 3: N-(5-Phospho-D-ribosyl)anthranilate <=> 1-(2-Carboxyphenylamino)-1-deoxy-D-ribulose 5-phosphate (R03509, EC 5.3.1.24). Catalysed by phosphoribosylanthranilate isomerase: trpF (ING2E5B_2134).
Step 4: 1-(2-Carboxyphenylamino)-1-deoxy-D-ribulose 5-phosphate <=> Indoleglycerol phosphate. 1-(2-Carboxyphenylamino)-1-deoxy-D-ribulose 5-phosphate <=> Indoleglycerol phosphate + CO2 + H2O (R03508, EC 4.1.1.48). Catalysed by indole-3-glycerol phosphate synthase: trpC (ING2E5B_2135).
Step 5: Indoleglycerol phosphate <=> L-Tryptophan. L-Serine + Indoleglycerol phosphate <=> L-Tryptophan + D-Glyceraldehyde 3-phosphate + H2O (R02722, EC 4.2.1.20). Catalysed by tryptophan synthase alpha chain: trpA (ING2E5B_2133); tryptophan synthase beta chain: trpB (ING2E5B_2139); tryptophan synthase beta chain: trpB2 (ING2E5B_0786).

Reaction sequence 9:
Step 1: IMP <=> Xanthosine 5'-phosphate. IMP + NAD+ + H2O <=> Xanthosine 5'-phosphate + NADH + H+ (R01130, EC 1.1.1.205). Catalysed by IMP dehydrogenase: guaB (ING2E5B_2353).
Step 2: Xanthosine 5'-phosphate <=> GMP. ATP + Xanthosine 5'-phosphate + Ammonia <=> AMP + Diphosphate + GMP (R01230, EC 6.3.5.2). Catalysed by GMP synthase (glutamine-hydrolysing): guaA (ING2E5B_1908). Alternatively: ATP + Xanthosine 5'-phosphate + L-Glutamine + H2O <=> AMP + Diphosphate + GMP + L-Glutamate (R01231, EC 6.3.5.2). Catalysed by GMP synthase (glutamine-hydrolysing): guaA.
Step 3: GMP <=> GDP. ATP + GMP <=> ADP + GDP (R00332, EC 2.7.4.8). Catalysed by guanylate kinase: gmk (ING2E5B_1358).
Step 4: GDP <=> GTP. ATP + GDP <=> ADP + GTP (R00330, EC 2.7.4.6). Catalysed by nucleoside-diphosphate kinase: ndk (ING2E5B_0743).

Reaction sequence 10:
Step 1: UMP <=> UDP. ATP + UMP <=> ADP + UDP (R00158, EC 2.7.4.22). Catalysed by uridylate kinase: pyrH (ING2E5B_0355).
Step 2: UDP <=> UTP. ATP + UDP <=> ADP + UTP (R00156, EC 2.7.4.6). Catalysed by nucleoside-diphosphate kinase: ndk.
Step 3: UTP <=> CTP. ATP + UTP + Ammonia <=> ADP + Orthophosphate + CTP (R00571, EC 6.3.4.2). Catalysed by CTP synthase: pyrG (ING2E5B_1271). Alternatively: ATP + UTP + L-Glutamine + H2O <=> ADP + Orthophosphate + CTP + L-Glutamate (R00573, EC 6.3.4.2). Catalysed by CTP synthase: pyrG.
Step 4: CTP <=> CDP. ATP + CDP <=> ADP + CTP (R00570, EC 2.7.4.6). Catalysed by nucleoside-diphosphate kinase: ndk.

Reaction sequence 11 (genes listed for only part of it):
Step 1: 2-Oxoglutarate + Enzyme N6-(lipoyl)lysine => [Dihydrolipoyllysine-residue succinyltransferase] S-succinyldihydrolipoyllysine. 2-Oxoglutarate + Thiamin diphosphate <=> 3-Carboxy-1-hydroxypropyl-ThPP + CO2 (R00621, EC 1.2.4.2). Catalysed by 2-oxoglutarate dehydrogenase E1 component: odhA (ING2E5B_2414). Then: 3-Carboxy-1-hydroxypropyl-ThPP + Enzyme N6-(lipoyl)lysine <=> [Dihydrolipoyllysine-residue succinyltransferase] S-succinyldihydrolipoyllysine + Thiamin diphosphate (R03316, EC 1.2.4.2). Catalysed by 2-oxoglutarate dehydrogenase E1 component: odhA. Alternatively: 2-Oxoglutarate + Enzyme N6-(lipoyl)lysine <=> [Dihydrolipoyllysine-residue succinyltransferase] S-succinyldihydrolipoyllysine + CO2 (R01700, EC 1.2.4.2). Catalysed by 2-oxoglutarate dehydrogenase E1 component: odhA.
Step 2: [Dihydrolipoyllysine-residue succinyltransferase] S-succinyldihydrolipoyllysine => Succinyl-CoA + Enzyme N6-(dihydrolipoyl)lysine. Reaction R02570.
Step 3: Enzyme N6-(dihydrolipoyl)lysine <=> Enzyme N6-(lipoyl)lysine. Reaction R07618.
- Alternative to steps 1-2: 2-Oxoglutarate <=> Succinyl-CoA. 2 Reduced ferredoxin + Succinyl-CoA + CO2 + 2 H+ <=> 2 Oxidized ferredoxin + 2-Oxoglutarate + CoA (R01197, EC 1.2.7.11, 1.2.7.3). Catalysed by 2-oxoglutarate/2-oxoacid ferredoxin oxidoreductase subunit alpha: vorB (ING2E5B_0401), korA (ING2E5B_1556).
Step 4: Succinyl-CoA <=> Succinate. ATP + Succinate + CoA <=> ADP + Orthophosphate + Succinyl-CoA (R00405, EC 6.2.1.5). Catalysed by succinyl-CoA synthetase alpha subunit: sucD (ING2E5B_0374); succinyl-CoA synthetase beta subunit: sucC (ING2E5B_0375).
Step 5: Succinate <=> Fumarate. Quinone + Succinate <=> Hydroquinone + Fumarate (R02164, EC 1.3.5.1). Catalysed by succinate dehydrogenase flavoprotein subunit: sdhA (ING2E5B_0057); succinate dehydrogenase iron-sulfur subunit: frdB (ING2E5B_0056); succinate dehydrogenase cytochrome b subunit: sdhC (ING2E5B_0058).
Step 6: Fumarate <=> (S)-Malate. (S)-Malate <=> Fumarate + H2O (R01082, EC 4.2.1.2). Catalysed by fumarate hydratase, class I: fumA (ING2E5B_2340); fumarate hydratase, class II: fumC (ING2E5B_2339).
Step 7: (S)-Malate <=> Oxaloacetate. (S)-Malate + NAD+ <=> Oxaloacetate + NADH + H+ (R00342, EC 1.1.1.37). Catalysed by malate dehydrogenase: mdh (ING2E5B_1765).

Reaction sequence 12:
Step 1: beta-D-Glucose 6-phosphate <=> D-Glucono-1,5-lactone 6-phosphate. beta-D-Glucose 6-phosphate + NADP+ <=> D-Glucono-1,5-lactone 6-phosphate + NADPH + H+ (R02736, EC 1.1.1.363, 1.1.1.49). Catalysed by glucose-6-phosphate 1-dehydrogenase: zwf (ING2E5B_0136). Alternatively: beta-D-Glucose 6-phosphate + NAD+ <=> D-Glucono-1,5-lactone 6-phosphate + NADH + H+ (R10907, EC 1.1.1.363). Catalysed by glucose-6-phosphate 1-dehydrogenase: zwf.
Step 2: D-Glucono-1,5-lactone 6-phosphate <=> 6-Phospho-D-gluconate. D-Glucono-1,5-lactone 6-phosphate + H2O <=> 6-Phospho-D-gluconate (R02035, EC 3.1.1.31). Catalysed by 6-phosphogluconolactonase: ING2E5B_1245.
Step 3: 6-Phospho-D-gluconate <=> D-Ribulose 5-phosphate. 6-Phospho-D-gluconate + NADP+ <=> D-Ribulose 5-phosphate + CO2 + NADPH + H+ (R01528, EC 1.1.1.44). Catalysed by 6-phosphogluconate dehydrogenase: PGD (ING2E5B_2328). Alternatively: 6-Phospho-D-gluconate + NAD+ <=> D-Ribulose 5-phosphate + CO2 + NADH + H+ (R10221, EC 1.1.1.343). Catalysed by 6-phosphogluconate dehydrogenase: PGD.

Reaction sequence 13:
Step 1: L-Aspartate <=> Iminoaspartate. L-Aspartate + Oxygen <=> Iminoaspartate + Hydrogen peroxide (R00481, EC 1.4.3.16). Catalysed by L-aspartate oxidase: nadB (ING2E5B_2435).
Step 2: Iminoaspartate <=> Quinolinate. Quinolinate + 2 H2O + Orthophosphate <=> Iminoaspartate + Glycerone phosphate (R04292, EC 2.5.1.72). Catalysed by quinolinate synthase: nadA (ING2E5B_2257).
Step 3: Quinolinate <=> Nicotinate D-ribonucleotide. Nicotinate D-ribonucleotide + Diphosphate + CO2 <=> Quinolinate + 5-Phospho-alpha-D-ribose 1-diphosphate (R03348, EC 2.4.2.19). Catalysed by nicotinate-nucleotide pyrophosphorylase (carboxylating): nadC (ING2E5B_1963).
Step 4: Nicotinate D-ribonucleotide <=> Deamino-NAD+. ATP + Nicotinate D-ribonucleotide <=> Diphosphate + Deamino-NAD+ (R03005, EC 2.7.7.18). Catalysed by nicotinate-nucleotide adenylyltransferase: nadD (ING2E5B_0381).
Step 5: Deamino-NAD+ <=> NAD+. ATP + Deamino-NAD+ + L-Glutamine + H2O <=> AMP + Diphosphate + NAD+ + L-Glutamate (R00257, EC 6.3.5.1). Catalysed by NAD+ synthase (glutamine-hydrolysing): ING2E5B_2384.

Reaction sequence 14:
Step 1: Tetrahydrofolate <=> 5,10-Methylenetetrahydrofolate. 5,10-Methylenetetrahydrofolate + Glycine + H2O <=> Tetrahydrofolate + L-Serine (R00945, EC 2.1.2.1). Catalysed by glycine hydroxymethyltransferase: glyA (ING2E5B_0190).
Step 2: 5,10-Methylenetetrahydrofolate <=> 5,10-Methenyltetrahydrofolate. 5,10-Methylenetetrahydrofolate + NADP+ <=> 5,10-Methenyltetrahydrofolate + NADPH (R01220, EC 1.5.1.5). Catalysed by methylenetetrahydrofolate dehydrogenase (NADP+) / methenyltetrahydrofolate cyclohydrolase: folD (ING2E5B_1628).
Step 3: 5,10-Methenyltetrahydrofolate <=> 10-Formyltetrahydrofolate. 5,10-Methenyltetrahydrofolate + H2O <=> 10-Formyltetrahydrofolate + H+ (R01655, EC 3.5.4.9). Catalysed by methylenetetrahydrofolate dehydrogenase (NADP+) / methenyltetrahydrofolate cyclohydrolase: folD.
Step 4: 10-Formyltetrahydrofolate <=> Tetrahydrofolate. Tetrahydrofolate + Formate + ATP <=> ADP + Orthophosphate + 10-Formyltetrahydrofolate (R00943, EC 6.3.4.3). Catalysed by formate--tetrahydrofolate ligase: fhs (ING2E5B_1333).

Reaction sequence 15 (genes listed for only part of it):
Step 1: Pantothenate <=> D-4'-Phosphopantothenate. ATP + Pantothenate <=> ADP + D-4'-Phosphopantothenate (R03018, EC 2.7.1.33). Catalysed by type I pantothenate kinase: coaA (ING2E5B_1649).
Step 2: D-4'-Phosphopantothenate <=> (R)-4'-Phosphopantothenoyl-L-cysteine. CTP + D-4'-Phosphopantothenate + L-Cysteine <=> CMP + Diphosphate + (R)-4'-Phosphopantothenoyl-L-cysteine (R04231, EC 6.3.2.5). Catalysed by phosphopantothenoylcysteine decarboxylase / phosphopantothenate---cysteine ligase: coaBC (ING2E5B_0798).
Step 3: (R)-4'-Phosphopantothenoyl-L-cysteine <=> Pantetheine 4'-phosphate. (R)-4'-Phosphopantothenoyl-L-cysteine <=> Pantetheine 4'-phosphate + CO2 (R03269, EC 4.1.1.36). Catalysed by phosphopantothenoylcysteine decarboxylase / phosphopantothenate---cysteine ligase: coaBC.
Step 4: Pantetheine 4'-phosphate <=> Dephospho-CoA. ATP + Pantetheine 4'-phosphate <=> Diphosphate + Dephospho-CoA (R03035, EC 2.7.7.3). Catalysed by pantetheine-phosphate adenylyltransferase: coaD (ING2E5B_2167).
Step 5: Dephospho-CoA <=> CoA. Reaction R00130.

Reaction sequence 16:
Step 1: 3-Methyl-2-oxobutanoic acid + Acetyl-CoA <=> alpha-Isopropylmalate. alpha-Isopropylmalate + CoA <=> Acetyl-CoA + 3-Methyl-2-oxobutanoic acid + H2O (R01213, EC 2.3.3.13). Catalysed by 2-isopropylmalate synthase: leuA (ING2E5B_0723).
Step 2: alpha-Isopropylmalate => (2R,3S)-3-Isopropylmalate. alpha-Isopropylmalate <=> 2-Isopropylmaleate + H2O (R03968, EC 4.2.1.33). Catalysed by 3-isopropylmalate/(R)-2-methylmalate dehydratase large subunit: leuC (ING2E5B_0724); 3-isopropylmalate/(R)-2-methylmalate dehydratase small subunit: leuD (ING2E5B_0725). Then: (2R,3S)-3-Isopropylmalate <=> 2-Isopropylmaleate + H2O (R04001, EC 4.2.1.33). Catalysed by 3-isopropylmalate/(R)-2-methylmalate dehydratase large subunit: leuC; 3-isopropylmalate/(R)-2-methylmalate dehydratase small subunit: leuD.
Step 3: (2R,3S)-3-Isopropylmalate <=> 4-Methyl-2-oxopentanoate. (2R,3S)-3-Isopropylmalate + NAD+ <=> (2S)-2-Isopropyl-3-oxosuccinate + NADH + H+ (R04426, EC 1.1.1.85). Catalysed by 3-isopropylmalate dehydrogenase: leuB (ING2E5B_0727). Then: 4-Methyl-2-oxopentanoate + CO2 <=> (2S)-2-Isopropyl-3-oxosuccinate (R01652). Non-enzymatic.

Reaction sequence 17:
Step 1: Octanoyl-[acp] <=> [Lipoyl-carrier protein E2]-N6-octanoyl-L-lysine. Octanoyl-[acp] + Lipoyl-carrier protein E2 <=> [Lipoyl-carrier protein E2]-N6-octanoyl-L-lysine + Acyl-carrier protein (R12427, EC 2.3.1.181). Catalysed by lipoyl(octanoyl) transferase: lipB (ING2E5B_2050).

This pathway is Metabolic pathways - Fermentimonas caenicola.
KEGG pathway pbt01100
Class: Pathway map
